Photobacterium profundum SS9 SEED model (ModelSEED/ProjectNotebooks): Pyruvate Alanine Serine Interconversions
Organism: Photobacterium profundum SS9
4 reactions and 7 genes.

reaction | equation | compartment | EC | gene rule | PMID
L-Alanine:NAD+ oxidoreductase (deaminating) | H2O + NAD + L-Alanine <-> NADH + NH3 + Pyruvate + H+ | cytosol | 1.4.1.1 | (peg.3399) or (peg.4466) or (peg.5269) | -
L-Alanine:glyoxylate aminotransferase | L-Alanine + Glyoxalate <-> Pyruvate + Glycine | cytosol | 2.6.1.44 | peg.5505 | -
D-serine ammonia-lyase | D-Serine -> NH3 + Pyruvate | cytosol | 4.3.1.18 | peg.1512 | -
L-serine ammonia-lyase | L-Serine -> NH3 + Pyruvate | cytosol | 4.3.1.17 | (peg.333) or (peg.4682) | -